One subsystem of Path2Models BMID000000141689, a genome-scale metabolic model of Campylobacter jejuni subsp. jejuni serotype O:2 (strain NCTC 11168): 1 reaction and 1 gene.
The model assigns no subsystems; reactions are grouped by the KEGG pathway of their KEGG reaction, so a group may be only a fragment of its pathway. Arrows are two-way because the pipeline did not curate directions.

1. Phosphatidylcholine 2-acylhydrolase, EC 3.1.1.4
   arachidonate + 1-acylglycerophosphocholine ⇌ a 1,2-diacyl-sn-glycero-3-phosphocholine + H2O  (intracellular)
   Genes: pldA
   KEGG R01317

Subsystem: Arachidonic acid metabolism